One subsystem of Gut microbiome atlas model msp_0109, a genome-scale metabolic model of [Clostridium] scindens 2 (metagenomic species pangenome msp_0109): 3 reactions.
The model file names no subsystems; reactions are grouped by the subsystem or pathway that their identifiers have in BiGG, VMH, KEGG or MetaCyc, so a group may be only a fragment of its pathway.

- NADH + H+ + Aldophosphamide <=> NAD + Alcophosphamide in the cytosol. alcophosphamide:NAD+ oxidoreductase (EC 1.1.1.1), no gene assigned.
- NADH + H+ + 3-Carbamoyl-2-phenylpropionaldehyde => NAD + 2-Phenyl-1,3-propanediol monocarbamate in the cytosol. 2-phenyl-1,3-propanediol monocarbamate:NAD+ oxidoreductase (EC 1.1.1.1), no gene assigned.
- NADH + H+ + 5-Phenyl-1,3-oxazinane-2,4-dione => NAD + 4-Hydroxy-5-phenyltetrahydro-1,3-oxazin-2-one in the cytosol. 4-hydroxy-5-phenyltetrahydro-1,3-oxazin-2-one:NAD+ oxidoreductase (EC 1.1.1.1), no gene assigned.

Subsystem: Drug metabolism - cytochrome P450